Pyrimidine metabolism in Nocardia veterana NBRC 100344
Subsystem of 1206743.4 (emmamglass/ProbioticsAndWomensHealth), a genome-scale metabolic model of Nocardia veterana NBRC 100344. It holds 70 reactions and 70 genes.
The model file names no subsystems; reactions are grouped by the subsystem or pathway that their identifiers have in BiGG, VMH, KEGG or MetaCyc, so a group may be only a fragment of its pathway.
Gene identifiers with a prefix, such as sfa:Sfla_2548, appear to be sequence matches in KEGG and can belong to other species.

1. 5-Methylcytosine aminohydrolase (rxn01025_c), EC 3.5.4.1
   5-Methylcytosine + H2O + H+ <-> Thymine + NH3  (cytosol)
   Genes: sfa:Sfla_2548 or mhu:Mhun_2973

2. Thymidine:Phosphate Deoxy-Alpha-D-Ribosyltransferase (rxn01146_c), EC 2.4.2.2, 2.4.2.4
   Thymidine + Phosphate <-> deoxyribose-1-phosphate + Thymine  (cytosol)
   Genes: nno:NONO_c11160 or ncy:NOCYR_0715

3. deoxyuridine:orthophosphate 2-deoxy-D-ribosyltransferase (rxn01799_c), EC 2.4.2.1, 2.4.2.23, 2.4.2.3
   Deoxyuridine + Phosphate <-> Uracil + deoxyribose-1-phosphate  (cytosol)
   Genes: nno:NONO_c11160 or ols:Olsu_1422 or nno:NONO_c11250

4. Uracil,Fmnh2:Oxygen Oxidoreductase (Uracil Hydroxylating, Ring-Opening) (rxn16776_c), EC 1.14.99.46
   Uracil + FMNH2 + O2 -> (2Z)-3-(carbamoylamino)prop-2-eneperoxoic acid + FMN  (cytosol)
   Genes: chq:AQ619_04205 or tap:GZ22_02440 or azo:azo1943 or sphi:TS85_05045

5. (Z)-3-ureidoacrylate-peracid amidohydrolase (rxn16794_c), EC 3.5.1.-, 3.5.1.110
   H2O + (2Z)-3-(carbamoylamino)prop-2-eneperoxoic acid <-> (2Z)-3-aminoprop-2-eneperoxoic acid + H+ + Carbamate  (cytosol)
   Genes: nbr:O3I_026585 or psin:CAK95_10600

6. UMP diphosphorylase (rxn29942_c), EC 2.4.2.9
   Uracil + PRPP -> PPi + H+ + UMP  (cytosol)
   Genes: nno:NONO_c45250 or nno:NONO_c11230

7. ITP:uridine 5'-phosphotransferase (rxn00715_c), EC 2.7.1.48
   ITP + Uridine <-> IDP + UMP + H+  (cytosol)
   Genes: djj:COP05_03410 or brr:C1N80_08300 or ase:ACPL_4365

8. ITP:cytidine 5'-phosphotransferase (rxn00707_c), EC 2.7.1.48
   ITP + Cytidine <-> CMP + H+ + IDP  (cytosol)
   Genes: djj:COP05_03410 or brr:C1N80_08300 or ase:ACPL_4365

9. dUTP:uridine 5'-phosphotransferase (rxn01679_c), EC 2.7.1.48
   dUTP + Uridine <-> dUDP + H+ + UMP  (cytosol)
   Genes: djj:COP05_03410 or brr:C1N80_08300 or ase:ACPL_4365

10. dGTP:uridine 5'-phosphotransferase (rxn01370_c), EC 2.7.1.48
   dGTP + Uridine <-> dGDP + H+ + UMP  (cytosol)
   Genes: djj:COP05_03410 or brr:C1N80_08300 or ase:ACPL_4365

11. GTP:uridine 5'-phosphotransferase (rxn38833_c), EC 2.7.1.48
   GTP + Uridine <-> GDP + H+ + UMP  (cytosol)
   Genes: djj:COP05_03410 or brr:C1N80_08300 or ase:ACPL_4365

12. UTP:uridine 5'-phosphotransferase (rxn00712_c), EC 2.7.1.48
   UTP + Uridine <-> UDP + H+ + UMP  (cytosol)
   Genes: djj:COP05_03410 or brr:C1N80_08300 or ase:ACPL_4365

13. dCTP:uridine 5'-phosphotransferase (rxn01674_c), EC 2.7.1.48
   Uridine + dCTP <-> H+ + UMP + dCDP  (cytosol)
   Genes: djj:COP05_03410 or brr:C1N80_08300 or ase:ACPL_4365

14. dTTP:uridine 5'-phosphotransferase (rxn01516_c), EC 2.7.1.48
   Uridine + TTP <-> H+ + UMP + dTDP  (cytosol)
   Genes: djj:COP05_03410 or brr:C1N80_08300 or ase:ACPL_4365

15. ATP:uridine 5'-phosphotransferase (rxn38831_c), EC 2.7.1.48
   ATP + Uridine <-> ADP + H+ + UMP  (cytosol)
   Genes: djj:COP05_03410 or brr:C1N80_08300 or ase:ACPL_4365

16. dATP:uridine 5'-phosphotransferase (rxn01129_c), EC 2.7.1.48
   dATP + Uridine <-> H+ + UMP + dADP  (cytosol)
   Genes: djj:COP05_03410 or brr:C1N80_08300 or ase:ACPL_4365

17. Rxnqt-4150 (rxn31059_c), EC 3.1.3.5
   H2O + UMP -> Phosphate + Uridine  (cytosol)
   Genes: nno:NONO_c21370 or avi:Avi_3711 or chon:NIES4102_28020 or ibu:IB211_02952c or bana:BARAN1_0251

18. Cytidine Deaminase (rxn33463_c), EC 3.5.4.5
   H2O + H+ + Cytidine <-> NH3 + Uridine  (cytosol)
   Genes: dau:Daud_2046 or nno:NONO_c11150

19. Uridine:Phosphate Alpha-D-Ribosyltransferase (rxn01366_c), EC 2.4.2.2, 2.4.2.3
   Phosphate + Uridine <-> Uracil + Ribose 1-phosphate  (cytosol)
   Genes: ncy:NOCYR_0715

20. Cytidine:orthophosphate alpha-D-ribosyltransferase (rxn01648_c), EC 2.4.2.2
   Cytosine + Ribose 1-phosphate -> Phosphate + Cytidine  (cytosol)
   Genes: ncy:NOCYR_0715

21. dCTP:cytidine 5'-phosphotransferase (rxn01705_c), EC 2.7.1.48
   dCTP + Cytidine <-> CMP + dCDP + H+  (cytosol)
   Genes: djj:COP05_03410 or brr:C1N80_08300 or ase:ACPL_4365

22. 2'-Deoxycytidine diphosphate:oxidized-thioredoxin 2'-oxidoreductase (rxn30430_c), EC 1.17.4.1
   CDP + trdrd <-> H2O + dCDP + trdox  (cytosol)
   Genes: nno:NONO_c19670 or jpo:G7058_09485 or nno:NONO_c19630 or mkr:MKOR_38700

23. Dcdp Phosphotransferase (rxn32308_c), EC 2.7.4.6
   ATP + dCDP <-> ADP + dCTP  (cytosol)
   Genes: nno:NONO_c59310 or bana:BARAN1_1016

24. Dctp Deaminase (rxn32567_c), EC 3.5.4.13
   H2O + H+ + dCTP <-> NH3 + dUTP  (cytosol)
   Genes: nno:NONO_c73040

25. dUTP:cytidine 5'-phosphotransferase (rxn01706_c), EC 2.7.1.48
   dUTP + Cytidine <-> CMP + H+ + dUDP  (cytosol)
   Genes: djj:COP05_03410 or brr:C1N80_08300 or ase:ACPL_4365

26. ATP:dUMP phosphotransferase (rxn30447_c), EC 2.7.4.4, 2.7.4.9
   dUMP + ATP + H+ <-> ADP + dUDP  (cytosol)
   Genes: nno:NONO_c63140 or bsd:BLASA_0568 or fsy:FsymDg_4341 or ace:Acel_1971

27. 2'-Deoxyuridine 5'-diphosphate:oxidized-thioredoxin (rxn30431_c), EC 1.17.4.1
   UDP + trdrd <-> H2O + dUDP + trdox  (cytosol)
   Genes: nno:NONO_c19670 or jpo:G7058_09485 or nno:NONO_c19630 or mkr:MKOR_38700

28. Dudp Phosphotransferase (rxn33340_c), EC 2.7.4.6
   ATP + dUDP <-> ADP + dUTP  (cytosol)
   Genes: nno:NONO_c59310 or bana:BARAN1_1016

29. Dutp Pyrophosphatase (rxn32257_c), EC 3.6.1.19, 3.6.1.23
   H2O + dUTP -> PPi + 2 H+ + dUMP  (cytosol)
   Genes: nno:NONO_c66250 or nfa:NFA_37530 or nno:NONO_c12950 or cst:CLOST_0588

30. 5,10-Methylenetetrahydrofolate:dUMP C-methyltransferase (rxn32556_c), EC 2.1.1.45
   5-10-Methylenetetrahydrofolate + dUMP -> dTMP + Dihydrofolate  (cytosol)
   Genes: nno:NONO_c68270

31. Thymidylate Kinase (rxn33672_c), EC 2.7.4.12, 2.7.4.13, 2.7.4.9
   dTMP + ATP + H+ <-> ADP + dTDP  (cytosol)
   Genes: nno:NONO_c63140 or bsd:BLASA_0568 or fsy:FsymDg_4341 or ace:Acel_1971

32. dTTP:cytidine 5'-phosphotransferase (rxn01515_c), EC 2.7.1.48
   TTP + Cytidine <-> dTDP + CMP + H+  (cytosol)
   Genes: djj:COP05_03410 or brr:C1N80_08300 or ase:ACPL_4365

33. Dtdp Phosphotransferase (rxn32898_c), EC 2.7.4.6
   ATP + dTDP <-> ADP + TTP  (cytosol)
   Genes: nno:NONO_c59310 or bana:BARAN1_1016

34. 5'-nucleotidase (dTMP) (rxn29955_c), EC 3.1.3.35, 3.1.3.5
   H2O + dTMP -> Phosphate + Thymidine  (cytosol)
   Genes: nno:NONO_c21370 or avi:Avi_3711 or chon:NIES4102_28020 or ibu:IB211_02952c or bana:BARAN1_0251

35. 5'-Nucleotidase (Dump) (rxn29956_c), EC 3.1.3.5
   H2O + dUMP -> Phosphate + Deoxyuridine  (cytosol)
   Genes: nno:NONO_c21370 or avi:Avi_3711 or chon:NIES4102_28020 or ibu:IB211_02952c or bana:BARAN1_0251

36. Deoxycytidine aminohydrolase (rxn01800_c), EC 3.5.4.14, 3.5.4.5
   H2O + H+ + Deoxycytidine <-> NH3 + Deoxyuridine  (cytosol)
   Genes: dau:Daud_2046 or nno:NONO_c11150

37. Thioredoxin Reductase (Nadph) (rxn32758_c), EC 1.6.4.5, 1.8.1.9
   trdox + NADPH + H+ <-> trdrd + NADP  (cytosol)
   Genes: req:REQ_25220 or nno:NONO_c76350 or nad:NCTC11293_04798 or als:DJ013_09875 or rha:RHA1_ro11234 or gom:D7316_02706 or tpr:Tpau_2496 or ntp:CRH09_37505

38. Cytidylate Kinase (rxn28376_c), EC 2.7.4.14, 2.7.4.25
   ATP + H+ + dCMP <-> ADP + dCDP  (cytosol)
   Genes: porl:BG023_112183 or nno:NONO_c26050

39. UTP:cytidine 5'-phosphotransferase (rxn00368_c), EC 2.7.1.48
   UTP + Cytidine <-> UDP + CMP + H+  (cytosol)
   Genes: djj:COP05_03410 or brr:C1N80_08300 or ase:ACPL_4365

40. dGTP:cytidine 5'-phosphotransferase (rxn01510_c), EC 2.7.1.48
   dGTP + Cytidine <-> CMP + H+ + dGDP  (cytosol)
   Genes: djj:COP05_03410 or brr:C1N80_08300 or ase:ACPL_4365

41. ATP:cytidine 5'-phosphotransferase (rxn00365_c), EC 2.7.1.-, 2.7.1.213, 2.7.1.48
   ATP + Cytidine <-> ADP + CMP + H+  (cytosol)
   Genes: djj:COP05_03410 or brr:C1N80_08300 or ase:ACPL_4365

42. GTP:cytidine 5'-phosphotransferase (rxn00369_c), EC 2.7.1.-, 2.7.1.48
   GTP + Cytidine <-> GDP + CMP + H+  (cytosol)
   Genes: djj:COP05_03410 or brr:C1N80_08300 or ase:ACPL_4365

43. dATP:cytidine 5'-phosphotransferase (rxn01128_c), EC 2.7.1.48
   dATP + Cytidine <-> dADP + CMP + H+  (cytosol)
   Genes: djj:COP05_03410 or brr:C1N80_08300 or ase:ACPL_4365

44. Ump Kinase (rxn32095_c), EC 2.7.4.14, 2.7.4.22, 2.7.4.4
   ATP + H+ + UMP <-> ADP + UDP  (cytosol)
   Genes: porl:BG023_112183 or nno:NONO_c26050 or nno:NONO_c55860

45. CARBPSYN-RXN (rxn38060_c), EC 6.3.5.5
   H2CO3 + H2O + 2 ATP + L-Glutamine -> 2 ADP + Phosphate + L-Glutamate + 2 H+ + Carbamoylphosphate  (cytosol)
   Genes: nno:NONO_c45200 or haxi:HAALTHF_04080n or nno:NONO_c45190 or fsy:FsymDg_3316

46. ASPCARBTRANS-RXN (rxn35448_c), EC 2.1.3.2
   L-Aspartate + Carbamoylphosphate -> Phosphate + H+ + N-Carbamoyl-L-aspartate  (cytosol)
   Genes: nno:NONO_c45240

47. Dihydroorotase (rxn35449_c), EC 3.5.2.3
   N-Carbamoyl-L-aspartate + H+ <-> S-Dihydroorotate + H2O  (cytosol)
   Genes: nno:NONO_c45220

48. (S)-dihydroorotate:quinone oxidoreductase (rxn31423_c), EC 1.3.5.2
   Chinone + S-Dihydroorotate <-> Quinol + Orotate  (cytosol)
   Genes: nno:NONO_c37400

49. OPRT (rxn38243_c), EC 2.4.2.10
   Orotidylic acid + PPi + H+ <-> Orotate + PRPP  (cytosol)
   Genes: nno:NONO_c72630

50. P1,P4-Bis(5'-Uridyl)-Tetraphosphate Uridylohydrolase (rxn00714_c), EC 3.6.1.17
   UppppU + H2O -> UTP + H+ + UMP  (cytosol)
   Genes: mox:DAMO_2802

51. CTP synthase (rxn33242_c), EC 6.3.4.2
   L-Glutamine + H2O + ATP + UTP -> CTP + ADP + Phosphate + L-Glutamate + 2 H+  (cytosol)
   Genes: nno:NONO_c25970 or hhm:BN341_18130

52. ATP:CDP phosphotransferase (rxn32981_c), EC 2.7.4.6
   ATP + CDP <-> ADP + CTP  (cytosol)
   Genes: nno:NONO_c59310 or bana:BARAN1_1016

53. CTP aminohydrolase (rxn00407_c), EC 3.5.4.13
   H2O + CTP + H+ <-> NH3 + UTP  (cytosol)
   Genes: nno:NONO_c73040

54. Utp:Ammonia Ligase (Adp-Forming) (rxn32058_c), EC 6.3.4.2
   ATP + NH3 + UTP -> ADP + Phosphate + CTP + 2 H+  (cytosol)
   Genes: nno:NONO_c25970 or hhm:BN341_18130

55. ATP:UDP phosphotransferase (rxn33550_c), EC 2.7.4.6
   ATP + UDP <-> ADP + UTP  (cytosol)
   Genes: nno:NONO_c59310 or bana:BARAN1_1016

56. Atp:2'-Deoxy-5-Hydroxymethylcytidine-5'-Diphosphate Phosphotransferase (rxn00107_c), EC 2.7.4.6
   2'-Deoxy-5-hydroxymethylcytidine-5'-diphosphate + ATP <-> 2'-Deoxy-5-hydroxymethylcytidine-5'-triphosphate + ADP  (cytosol)
   Genes: nno:NONO_c59310 or bana:BARAN1_1016

57. 5'-Nucleotidase (Dcmp) (rxn29952_c), EC 3.1.3.-, 3.1.3.5
   dCMP + H2O -> Deoxycytidine + Phosphate  (cytosol)
   Genes: nno:NONO_c21370 or avi:Avi_3711 or chon:NIES4102_28020 or ibu:IB211_02952c or bana:BARAN1_0251

58. Cytidine-5'-Monophosphate Phosphohydrolase (rxn32982_c), EC 3.1.3.5, 3.1.3.91
   H2O + CMP -> Phosphate + Cytidine  (cytosol)
   Genes: nno:NONO_c21370 or avi:Avi_3711 or chon:NIES4102_28020 or ibu:IB211_02952c or bana:BARAN1_0251

59. Ureidoacrylate Amidohydrolase (rxn16826_c), EC 3.5.1.110
   (2Z)-3-(carbamoylamino)prop-2-enoate + H2O -> (2Z)-3-aminoprop-2-enoate + H+ + Carbamate  (cytosol)
   Genes: nbr:O3I_026585 or psin:CAK95_10600

60. Beta-ureidopropionase (rxn33392_c), EC 3.5.1.6
   3-Ureidopropanoate + H2O + 2 H+ -> beta-Alanine + CO2 + NH3  (cytosol)
   Genes: kal:KALB_7844

61. 3-Ureidoisobutyrate amidohydrolase (rxn15490_c), EC 3.5.1.6
   3-Ureidoisobutyrate + H2O + 2 H+ -> L-3-Amino-isobutyrate + CO2 + NH3  (cytosol)
   Genes: kal:KALB_7844

62. Cytidine-5'-Monophosphate Phosphoribohydrolase (rxn15049_c), EC 3.2.2.10
   H2O + CMP <-> Cytosine + alpha-D-Ribose 5-phosphate  (cytosol)
   Genes: ege:EM595_2836

63. Cytosine aminohydrolase (rxn00717_c), EC 3.5.4.1
   Cytosine + H2O + H+ -> NH3 + Uracil  (cytosol)
   Genes: sfa:Sfla_2548 or mhu:Mhun_2973

64. 2',3'-Cyclic UMP 3'-nucleotidohydrolase (rxn19341_c), EC 3.1.4.16
   2',3'-Cyclic UMP + H2O <-> 3'-UMP + H+  (cytosol)
   Genes: chon:NIES4102_28020 or ibu:IB211_02952c

65. 3'-nucleotidase (3'-UMP) (rxn17767_c), EC 3.1.3.6
   H2O + 3'-UMP -> Phosphate + Uridine  (cytosol)
   Genes: chon:NIES4102_28020 or ibu:IB211_02952c

66. 2',3'-Cyclic CMP 3'-nucleotidohydrolase (rxn19340_c), EC 3.1.4.16
   2',3'-Cyclic CMP + H2O <-> 3'-CMP + H+  (cytosol)
   Genes: chon:NIES4102_28020 or ibu:IB211_02952c

67. 3'-nucleotidase (3'-cMP) (rxn17766_c), EC 3.1.3.6
   H2O + 3'-CMP -> Phosphate + Cytidine  (cytosol)
   Genes: chon:NIES4102_28020 or ibu:IB211_02952c

68. Cytidylate Kinase (rxn27766_c), EC 2.7.4.14, 2.7.4.25
   ATP + CMP + H+ <-> ADP + CDP  (cytosol)
   Genes: porl:BG023_112183 or nno:NONO_c26050

69. 3-Hydroxypropionate:Nadp+ Oxidoreductase (rxn16149_c), EC 1.1.1.-, 1.1.1.298
   Hydracrylic acid + NADP <-> 3-Oxopropanoate + NADPH + H+  (cytosol)
   Genes: theu:HPC62_14555 or gba:J421_2815 or msao:MYCSP_12655 or gob:Gobs_3795 or euz:DVS28_a2830

70. ODCase (rxn38244_c), EC 4.1.1.23
   H+ + Orotidylic acid -> CO2 + UMP  (cytosol)
   Genes: nno:NONO_c45170

Genes: chq:AQ619_04205, tap:GZ22_02440, azo:azo1943, sphi:TS85_05045, djj:COP05_03410, brr:C1N80_08300, ase:ACPL_4365, req:REQ_25220, nno:NONO_c76350, nad:NCTC11293_04798, als:DJ013_09875, rha:RHA1_ro11234, gom:D7316_02706, tpr:Tpau_2496, ntp:CRH09_37505, nno:NONO_c63140, bsd:BLASA_0568, fsy:FsymDg_4341, ace:Acel_1971, nno:NONO_c25970, hhm:BN341_18130, sfa:Sfla_2548, mhu:Mhun_2973, nno:NONO_c66250, nfa:NFA_37530, nno:NONO_c12950, cst:CLOST_0588, nno:NONO_c45200, haxi:HAALTHF_04080n, nno:NONO_c45190, fsy:FsymDg_3316, nno:NONO_c19670, jpo:G7058_09485, nno:NONO_c19630, mkr:MKOR_38700, mox:DAMO_2802, nno:NONO_c68270, nno:NONO_c11160, ncy:NOCYR_0715, ols:Olsu_1422, nno:NONO_c11250, nno:NONO_c59310, bana:BARAN1_1016, nno:NONO_c21370, avi:Avi_3711, chon:NIES4102_28020, ibu:IB211_02952c, bana:BARAN1_0251, nbr:O3I_026585, psin:CAK95_10600, kal:KALB_7844, ege:EM595_2836, nno:NONO_c45220, nno:NONO_c45250, nno:NONO_c11230, nno:NONO_c72630, nno:NONO_c37400, dau:Daud_2046, nno:NONO_c11150, porl:BG023_112183, nno:NONO_c26050, nno:NONO_c55860, theu:HPC62_14555, gba:J421_2815, msao:MYCSP_12655, gob:Gobs_3795, euz:DVS28_a2830, nno:NONO_c45240, nno:NONO_c73040, nno:NONO_c45170